Stilbenoid, diarylheptanoid and gingerol biosynthesis in Rhodococcus sp. (strain RHA1)
Subsystem of Path2Models BMID000000140362, a genome-scale metabolic model of Rhodococcus sp. (strain RHA1). It holds 1 reaction and 17 genes.
The model assigns no subsystems; reactions are grouped by the KEGG pathway of their KEGG reaction, so a group may be only a fragment of its pathway. Arrows are two-way because the pipeline did not curate directions.

- piceatannol <-> trans-resveratrol in the intracellular. R04257 (EC 1.14.-.-), encoded by RHA1_ro00377 or RHA1_ro00393 or RHA1_ro02490 or RHA1_ro02604 or RHA1_ro02651 or RHA1_ro02948 or RHA1_ro03826 or RHA1_ro03876 or RHA1_ro04669 or RHA1_ro05210 or RHA1_ro05719 or RHA1_ro08068 or RHA1_ro08984 or RHA1_ro11046 or RHA1_ro11069 or RHA1_ro11277 or RHA1_ro11320.